A KEGG organism pathway
Organism: Arthrobacter caoxuetaonis (Prokaryotes > Bacteria > Actinomycetota > Arthrobacter)
Genes are placed on KEGG's reference pathway by orthology. The organism may not use every step.

[Reactions]
- Hydrogen sulfide => L-Cysteine. O-Acetyl-L-serine + Hydrogen sulfide <=> L-Cysteine + Acetate (R00897, EC 2.5.1.47). Catalysed by cysteine synthase: cysK (NF551_10120).

The pathway described above: Sulfur cycle - Arthrobacter caoxuetaonis
KEGG pathway acao01320
Class: Pathway map

[Modules complete in this genome]
- Cysteine biosynthesis, serine => cysteine (M00021)
